Pyrimidine synthesis in Vibrio cholerae O1 biovar El Tor str N16961
Subsystem of AGORA2 Vibrio cholerae O1 biovar El Tor str N16961, a genome-scale metabolic model of Vibrio cholerae O1 biovar El Tor str N16961, version 2.01. It holds 23 reactions and 18 genes.

1. Carbamoyl-Phosphate Synthase (Glutamine-Hydrolysing), EC 6.3.5.5
   2 ATP + L-glutamine + H2O + Bicarbonate -> 2 ADP + Carbamoyl phosphate + L-glutamate + 2 H+ + phosphate  (cytosol)
   Genes: VC2389 and VC2390
   Rhea 18636; KEGG R00575; MetaNetX MNXR96485

2. aspartate carbamoyltransferase, EC 2.1.3.2
   L-aspartate + Carbamoyl phosphate -> N-Carbamoyl-L-aspartate + H+ + phosphate  (cytosol)
   Genes: VC2510 or VC2511
   Rhea 20016; KEGG R01397; MetaNetX MNXR96080

3. Dihydroorotase, EC 3.5.2.3
   (S)-dihydroorotate + H2O <-> N-Carbamoyl-L-aspartate + H+  (cytosol)
   Genes: VCA0925
   Rhea 24299; KEGG R01993; MetaNetX MNXR97428

4. CTP Synthase (Glutamine), EC 6.3.4.2
   ATP + L-glutamine + H2O + UTP -> ADP + CTP + L-glutamate + 2 H+ + phosphate  (cytosol)
   Genes: VC2448
   Rhea 26429; KEGG R00573; MetaNetX MNXR96945

5. dihydoorotic acid dehydrogenase (quinone8), EC 1.3.5.2
   (S)-dihydroorotate + Ubiquinone-8 -> Orotate + Ubiquinol-8  (cytosol)
   Genes: VC1491
   MetaNetX MNXR68704

6. Orotidine-5-phosphate pyrophosphate phosphoribosyltransferase, EC 2.4.2.10
   Orotate + 5-Phospho-alpha-D-ribose 1-diphosphate -> Orotidine 5-phosphate + Diphosphate  (cytosol)
   Genes: VC0211
   MetaNetX MNXR69599

7. Orotidine-5-Phosphate Decarboxylase, EC 4.1.1.23
   H+ + Orotidine 5-phosphate -> CO2 + UMP  (cytosol)
   Genes: VC1911
   Rhea 11599; KEGG R00965; MetaNetX MNXR102190

8. dihydroorotic acid (menaquinone-8), EC 1.3.5.2
   (S)-dihydroorotate + Menaquinone 8 -> Menaquinol 8 + Orotate  (cytosol)
   Genes: VC1491
   MetaNetX MNXR26702

9. Uridine Kinase (ATP:Uridine), EC 2.7.1.213, 2.7.1.48
   ATP + Uridine -> ADP + H+ + UMP  (cytosol)
   Genes: VC1038
   KEGG R00964; MetaNetX MNXR105162

10. cytidine kinase (dCTP:Cytidine), EC 2.7.1.48
   Cytidine + dCTP -> CMP + dCDP + H+  (cytosol)
   Genes: VC1038
   MetaNetX MNXR73903

11. cytidine kinase (dUTP:Cytidine), EC 2.7.1.48
   Cytidine + dUTP -> CMP + dUDP + H+  (cytosol)
   Genes: VC1038
   MetaNetX MNXR73904

12. cytidine kinase (dATP:Cytidine), EC 2.7.1.48
   Cytidine + dATP -> CMP + dADP + H+  (cytosol)
   Genes: VC1038
   MetaNetX MNXR59265

13. cytidine kinase (dGTP:Cytidine), EC 2.7.1.48
   Cytidine + dGTP -> CMP + dGDP + H+  (cytosol)
   Genes: VC1038
   MetaNetX MNXR73843

14. cytidine kinase (dTTP:Cytidine), EC 2.7.1.48
   Cytidine + dTTP -> CMP + dTDP + H+  (cytosol)
   Genes: VC1038
   MetaNetX MNXR73844

15. uridine kinase (GTP:Uridine), EC 2.7.1.48
   GTP + Uridine -> GDP + H+ + UMP  (cytosol)
   Genes: VC1038
   KEGG R00968; MetaNetX MNXR105163

16. uridine kinase (ITP:Uridine), EC 2.7.1.48
   ITP(3-) + Uridine -> H+ + IDP(3-) + UMP  (cytosol)
   Genes: VC1038
   KEGG R00970; MetaNetX MNXR105164

17. uridine kinase (UTP:Uridine), EC 2.7.1.48
   Uridine + UTP -> H+ + UDP + UMP  (cytosol)
   Genes: VC1038
   MetaNetX MNXR73712

18. uridine kinase (dCTP:Uridine), EC 2.7.1.48
   dCTP + Uridine -> dCDP + H+ + UMP  (cytosol)
   Genes: VC1038
   MetaNetX MNXR73895

19. uridine kinase (dUTP:Uridine), EC 2.7.1.48
   dUTP + Uridine -> dUDP + H+ + UMP  (cytosol)
   Genes: VC1038
   MetaNetX MNXR73896

20. uridine kinase (dATP:Uridine), EC 2.7.1.48
   dATP + Uridine -> dADP + H+ + UMP  (cytosol)
   Genes: VC1038
   MetaNetX MNXR59266

21. uridine kinase (dGTP:Uridine), EC 2.7.1.48
   dGTP + Uridine -> dGDP + H+ + UMP  (cytosol)
   Genes: VC1038
   MetaNetX MNXR73814

22. uridine kinase (dTTP:Uridine), EC 2.7.1.48
   dTTP + Uridine -> dTDP + H+ + UMP  (cytosol)
   Genes: VC1038
   MetaNetX MNXR73845

23. yUMP synthetase, EC 4.2.1.70
   alpha-D-Ribose 5-phosphate + uracil <-> H2O + Pseudouridine 5-phosphate  (cytosol)
   Genes: (VC0999 and VC0645) or (VC2505 and VC1140 and VC0709 and VC1635 and VC1179 and VC2028)
   MetaNetX MNXR70083